A KEGG organism pathway
Organism: Escherichia coli O157:H7 Sakai (EHEC) (Prokaryotes > Bacteria > Enterobacteria > Escherichia)
Derived from the reference map by orthology, which does not show that the pathway is active here.

[Reaction sequence 1]
1) Acetyl-[acyl-carrier protein] + Malonyl-[acyl-carrier protein] => Acetoacetyl-[acp]. Acetyl-[acyl-carrier protein] + Malonyl-[acyl-carrier protein] <=> Acetoacetyl-[acp] + CO2 + Acyl-carrier protein (R04355, EC 2.3.1.179, 2.3.1.41). Catalysed by 3-oxoacyl-[acyl-carrier-protein] synthase I: fabB (ECs_3207), fabF (ECs_4338); 3-oxoacyl-[acyl-carrier-protein] synthase II: fabF_2 (ECs_1473), fabF (ECs_4341).
2) Acetoacetyl-[acp] <=> (3R)-3-Hydroxybutanoyl-[acyl-carrier protein]. (3R)-3-Hydroxybutanoyl-[acyl-carrier protein] + NADP+ <=> Acetoacetyl-[acp] + NADPH + H+ (R04533, EC 1.1.1.100). Catalysed by 3-oxoacyl-[acyl-carrier protein] reductase: fabG_1 (ECs_1471), fabG (ECs_4340).
3) (3R)-3-Hydroxybutanoyl-[acyl-carrier protein] <=> But-2-enoyl-[acyl-carrier protein]. (3R)-3-Hydroxybutanoyl-[acyl-carrier protein] <=> But-2-enoyl-[acyl-carrier protein] + H2O (R04428, EC 4.2.1.59). Catalysed by 3-hydroxyacyl-[acyl-carrier protein] dehydratase / trans-2-decenoyl-[acyl-carrier protein] isomerase: fabA (ECs_1038); 3-hydroxyacyl-[acyl-carrier-protein] dehydratase: fabZ (ECs_0182).
4) But-2-enoyl-[acyl-carrier protein] <=> Butyryl-[acp]. Butyryl-[acp] + NAD+ <=> But-2-enoyl-[acyl-carrier protein] + NADH + H+ (R04429, EC 1.3.1.9). Catalysed by enoyl-[acyl-carrier protein] reductase I: fabI (ECs_1861). Alternatively: Butyryl-[acp] + NADP+ <=> But-2-enoyl-[acyl-carrier protein] + NADPH + H+ (R04430, EC 1.3.1.10). Catalysed by enoyl-[acyl-carrier protein] reductase I: fabI.
5) Butyryl-[acp] + Malonyl-[acyl-carrier protein] => 3-Oxohexanoyl-[acp]. Butyryl-[acp] + Malonyl-[acyl-carrier protein] <=> 3-Oxohexanoyl-[acp] + CO2 + Acyl-carrier protein (R04952, EC 2.3.1.179, 2.3.1.41). Catalysed by 3-oxoacyl-[acyl-carrier-protein] synthase I: fabB, fabF; 3-oxoacyl-[acyl-carrier-protein] synthase II: fabF_2, fabF.
6) 3-Oxohexanoyl-[acp] <=> (3R)-3-Hydroxyhexanoyl-[acyl-carrier protein]. (3R)-3-Hydroxyhexanoyl-[acyl-carrier protein] + NADP+ <=> 3-Oxohexanoyl-[acp] + NADPH + H+ (R04953, EC 1.1.1.100). Catalysed by 3-oxoacyl-[acyl-carrier protein] reductase: fabG_1, fabG.
7) (3R)-3-Hydroxyhexanoyl-[acyl-carrier protein] <=> trans-Hex-2-enoyl-[acp]. (3R)-3-Hydroxyhexanoyl-[acyl-carrier protein] <=> trans-Hex-2-enoyl-[acp] + H2O (R04954, EC 4.2.1.59). Catalysed by 3-hydroxyacyl-[acyl-carrier protein] dehydratase / trans-2-decenoyl-[acyl-carrier protein] isomerase: fabA; 3-hydroxyacyl-[acyl-carrier-protein] dehydratase: fabZ.
8) trans-Hex-2-enoyl-[acp] <=> Hexanoyl-[acp]. Hexanoyl-[acp] + NAD+ <=> trans-Hex-2-enoyl-[acp] + NADH + H+ (R04955, EC 1.3.1.9). Catalysed by enoyl-[acyl-carrier protein] reductase I: fabI. Alternatively: Hexanoyl-[acp] + NADP+ <=> trans-Hex-2-enoyl-[acp] + NADPH + H+ (R04956, EC 1.3.1.10). Catalysed by enoyl-[acyl-carrier protein] reductase I: fabI.
9) Hexanoyl-[acp] + Malonyl-[acyl-carrier protein] => 3-Oxooctanoyl-[acp]. Hexanoyl-[acp] + Malonyl-[acyl-carrier protein] <=> 3-Oxooctanoyl-[acp] + CO2 + Acyl-carrier protein (R04957, EC 2.3.1.179, 2.3.1.41). Catalysed by 3-oxoacyl-[acyl-carrier-protein] synthase I: fabB, fabF; 3-oxoacyl-[acyl-carrier-protein] synthase II: fabF_2, fabF.
10) 3-Oxooctanoyl-[acp] <=> (3R)-3-Hydroxyoctanoyl-[acyl-carrier protein]. (3R)-3-Hydroxyoctanoyl-[acyl-carrier protein] + NADP+ <=> 3-Oxooctanoyl-[acp] + NADPH + H+ (R04536, EC 1.1.1.100). Catalysed by 3-oxoacyl-[acyl-carrier protein] reductase: fabG_1, fabG.
11) (3R)-3-Hydroxyoctanoyl-[acyl-carrier protein] <=> trans-Oct-2-enoyl-[acp]. (3R)-3-Hydroxyoctanoyl-[acyl-carrier protein] <=> trans-Oct-2-enoyl-[acp] + H2O (R04537, EC 4.2.1.59). Catalysed by 3-hydroxyacyl-[acyl-carrier protein] dehydratase / trans-2-decenoyl-[acyl-carrier protein] isomerase: fabA; 3-hydroxyacyl-[acyl-carrier-protein] dehydratase: fabZ.
12) trans-Oct-2-enoyl-[acp] <=> Octanoyl-[acp]. Octanoyl-[acp] + NAD+ <=> trans-Oct-2-enoyl-[acp] + NADH + H+ (R04958, EC 1.3.1.9). Catalysed by enoyl-[acyl-carrier protein] reductase I: fabI. Alternatively: Octanoyl-[acp] + NADP+ <=> trans-Oct-2-enoyl-[acp] + NADPH + H+ (R04959, EC 1.3.1.10). Catalysed by enoyl-[acyl-carrier protein] reductase I: fabI.
13) Octanoyl-[acp] + Malonyl-[acyl-carrier protein] => 3-Oxodecanoyl-[acp]. Octanoyl-[acp] + Malonyl-[acyl-carrier protein] <=> 3-Oxodecanoyl-[acp] + CO2 + Acyl-carrier protein (R04960, EC 2.3.1.179, 2.3.1.41). Catalysed by 3-oxoacyl-[acyl-carrier-protein] synthase I: fabB, fabF; 3-oxoacyl-[acyl-carrier-protein] synthase II: fabF_2, fabF.
14) 3-Oxodecanoyl-[acp] <=> (3R)-3-Hydroxydecanoyl-[acyl-carrier protein]. (3R)-3-Hydroxydecanoyl-[acyl-carrier protein] + NADP+ <=> 3-Oxodecanoyl-[acp] + NADPH (R04534, EC 1.1.1.100). Catalysed by 3-oxoacyl-[acyl-carrier protein] reductase: fabG_1, fabG.
15) (3R)-3-Hydroxydecanoyl-[acyl-carrier protein] <=> trans-Dec-2-enoyl-[acp]. (3R)-3-Hydroxydecanoyl-[acyl-carrier protein] <=> trans-Dec-2-enoyl-[acp] + H2O (R04535, EC 4.2.1.59). Catalysed by 3-hydroxyacyl-[acyl-carrier protein] dehydratase / trans-2-decenoyl-[acyl-carrier protein] isomerase: fabA; 3-hydroxyacyl-[acyl-carrier-protein] dehydratase: fabZ.
16) trans-Dec-2-enoyl-[acp] <=> Decanoyl-[acp]. Decanoyl-[acp] + NAD+ <=> trans-Dec-2-enoyl-[acp] + NADH + H+ (R04961, EC 1.3.1.9). Catalysed by enoyl-[acyl-carrier protein] reductase I: fabI. Alternatively: Decanoyl-[acp] + NADP+ <=> trans-Dec-2-enoyl-[acp] + NADPH + H+ (R04962, EC 1.3.1.10). Catalysed by enoyl-[acyl-carrier protein] reductase I: fabI.
17) Decanoyl-[acp] + Malonyl-[acyl-carrier protein] => 3-Oxododecanoyl-[acp]. Decanoyl-[acp] + Malonyl-[acyl-carrier protein] <=> 3-Oxododecanoyl-[acp] + CO2 + Acyl-carrier protein (R04963, EC 2.3.1.179, 2.3.1.41). Catalysed by 3-oxoacyl-[acyl-carrier-protein] synthase I: fabB, fabF; 3-oxoacyl-[acyl-carrier-protein] synthase II: fabF_2, fabF.
18) 3-Oxododecanoyl-[acp] <=> (3R)-3-Hydroxydodecanoyl-[acyl-carrier protein]. (3R)-3-Hydroxydodecanoyl-[acyl-carrier protein] + NADP+ <=> 3-Oxododecanoyl-[acp] + NADPH + H+ (R04964, EC 1.1.1.100). Catalysed by 3-oxoacyl-[acyl-carrier protein] reductase: fabG_1, fabG.
19) (3R)-3-Hydroxydodecanoyl-[acyl-carrier protein] <=> trans-Dodec-2-enoyl-[acp]. (3R)-3-Hydroxydodecanoyl-[acyl-carrier protein] <=> trans-Dodec-2-enoyl-[acp] + H2O (R04965, EC 4.2.1.59). Catalysed by 3-hydroxyacyl-[acyl-carrier protein] dehydratase / trans-2-decenoyl-[acyl-carrier protein] isomerase: fabA; 3-hydroxyacyl-[acyl-carrier-protein] dehydratase: fabZ.
20) trans-Dodec-2-enoyl-[acp] <=> Dodecanoyl-[acyl-carrier protein]. Dodecanoyl-[acyl-carrier protein] + NAD+ <=> trans-Dodec-2-enoyl-[acp] + NADH + H+ (R04724, EC 1.3.1.9). Catalysed by enoyl-[acyl-carrier protein] reductase I: fabI. Alternatively: Dodecanoyl-[acyl-carrier protein] + NADP+ <=> trans-Dodec-2-enoyl-[acp] + NADPH + H+ (R04725, EC 1.3.1.10). Catalysed by enoyl-[acyl-carrier protein] reductase I: fabI.
21) Dodecanoyl-[acyl-carrier protein] + Malonyl-[acyl-carrier protein] => 3-Oxotetradecanoyl-[acp]. Dodecanoyl-[acyl-carrier protein] + Malonyl-[acyl-carrier protein] <=> 3-Oxotetradecanoyl-[acp] + CO2 + Acyl-carrier protein (R04726, EC 2.3.1.179, 2.3.1.41). Catalysed by 3-oxoacyl-[acyl-carrier-protein] synthase I: fabB, fabF; 3-oxoacyl-[acyl-carrier-protein] synthase II: fabF_2, fabF.
22) 3-Oxotetradecanoyl-[acp] <=> (3R)-3-Hydroxytetradecanoyl-[acyl-carrier protein]. (3R)-3-Hydroxytetradecanoyl-[acyl-carrier protein] + NADP+ <=> 3-Oxotetradecanoyl-[acp] + NADPH + H+ (R04566, EC 1.1.1.100). Catalysed by 3-oxoacyl-[acyl-carrier protein] reductase: fabG_1, fabG.
23) (3R)-3-Hydroxytetradecanoyl-[acyl-carrier protein] <=> trans-Tetradec-2-enoyl-[acp]. (3R)-3-Hydroxytetradecanoyl-[acyl-carrier protein] <=> trans-Tetradec-2-enoyl-[acp] + H2O (R04568, EC 4.2.1.59). Catalysed by 3-hydroxyacyl-[acyl-carrier protein] dehydratase / trans-2-decenoyl-[acyl-carrier protein] isomerase: fabA; 3-hydroxyacyl-[acyl-carrier-protein] dehydratase: fabZ.
24) trans-Tetradec-2-enoyl-[acp] <=> Tetradecanoyl-[acp]. Tetradecanoyl-[acp] + NAD+ <=> trans-Tetradec-2-enoyl-[acp] + NADH + H+ (R04966, EC 1.3.1.9). Catalysed by enoyl-[acyl-carrier protein] reductase I: fabI. Alternatively: Tetradecanoyl-[acp] + NADP+ <=> trans-Tetradec-2-enoyl-[acp] + NADPH + H+ (R04967, EC 1.3.1.10). Catalysed by enoyl-[acyl-carrier protein] reductase I: fabI.
25) Tetradecanoyl-[acp] + Malonyl-[acyl-carrier protein] => 3-Oxohexadecanoyl-[acp]. Tetradecanoyl-[acp] + Malonyl-[acyl-carrier protein] <=> 3-Oxohexadecanoyl-[acp] + CO2 + Acyl-carrier protein (R04968, EC 2.3.1.179, 2.3.1.41). Catalysed by 3-oxoacyl-[acyl-carrier-protein] synthase I: fabB, fabF; 3-oxoacyl-[acyl-carrier-protein] synthase II: fabF_2, fabF.
26) 3-Oxohexadecanoyl-[acp] <=> (3R)-3-Hydroxypalmitoyl-[acyl-carrier protein]. (3R)-3-Hydroxypalmitoyl-[acyl-carrier protein] + NADP+ <=> 3-Oxohexadecanoyl-[acp] + NADPH + H+ (R04543, EC 1.1.1.100). Catalysed by 3-oxoacyl-[acyl-carrier protein] reductase: fabG_1, fabG.
27) (3R)-3-Hydroxypalmitoyl-[acyl-carrier protein] <=> trans-Hexadec-2-enoyl-[acp]. (3R)-3-Hydroxypalmitoyl-[acyl-carrier protein] <=> trans-Hexadec-2-enoyl-[acp] + H2O (R04544, EC 4.2.1.59). Catalysed by 3-hydroxyacyl-[acyl-carrier protein] dehydratase / trans-2-decenoyl-[acyl-carrier protein] isomerase: fabA; 3-hydroxyacyl-[acyl-carrier-protein] dehydratase: fabZ.
28) trans-Hexadec-2-enoyl-[acp] <=> Hexadecanoyl-[acp]. Hexadecanoyl-[acp] + NAD+ <=> trans-Hexadec-2-enoyl-[acp] + NADH + H+ (R04969, EC 1.3.1.9). Catalysed by enoyl-[acyl-carrier protein] reductase I: fabI. Alternatively: Hexadecanoyl-[acp] + NADP+ <=> trans-Hexadec-2-enoyl-[acp] + NADPH + H+ (R04970, EC 1.3.1.10). Catalysed by enoyl-[acyl-carrier protein] reductase I: fabI.

[Reaction sequence 2 (genes listed for only part of it)]
1) Acetyl-CoA <=> Malonyl-CoA. ATP + Acetyl-CoA + HCO3- <=> ADP + Orthophosphate + Malonyl-CoA (R00742, EC 6.4.1.2). Catalysed by acetyl-CoA carboxylase, biotin carboxylase subunit: accC (ECs_4128); acetyl-CoA carboxylase carboxyl transferase subunit alpha: accA (ECs_0187); acetyl-CoA carboxylase carboxyl transferase subunit beta: accD (ECs_3200); acetyl-CoA carboxylase biotin carboxyl carrier protein: accB (ECs_4127).
2) Malonyl-CoA => Malonyl-[acyl-carrier protein]. Malonyl-CoA + Acyl-carrier protein <=> CoA + Malonyl-[acyl-carrier protein] (R01626, EC 2.3.1.39). Catalysed by [acyl-carrier-protein] S-malonyltransferase: ECs_1297, fabD (ECs_1470).
3) From the substrate of step 1: Acetyl-CoA => Acetyl-[acyl-carrier protein]. Reaction R01624. No gene is listed for this step.
4) Acetyl-[acyl-carrier protein] + Malonyl-[acyl-carrier protein] => Acetoacetyl-[acp]. Reaction R04355 (fabB, fabF, fabF_2), as in step 1 of reaction sequence 1.
  Alternative to steps 3-4: Acetyl-CoA + Malonyl-[acyl-carrier protein] => Acetoacetyl-[acp]. Acetyl-CoA + Malonyl-[acyl-carrier protein] <=> Acetoacetyl-[acp] + CoA + CO2 (R10707, EC 2.3.1.180). Catalysed by 3-oxoacyl-[acyl-carrier-protein] synthase III: fabH (ECs_1469).

[Further reactions]
  Hexadecanoic acid => Palmitoyl-CoA. ATP + Hexadecanoic acid + CoA <=> AMP + Palmitoyl-CoA + Diphosphate (R01280, EC 6.2.1.3). Catalysed by long-chain-fatty-acid---CoA ligase: fadD (ECs_2514).
  Acyl-[acyl-carrier protein] + Malonyl-[acyl-carrier protein] => 3-Oxoacyl-[acyl-carrier protein]. Acyl-[acyl-carrier protein] + Malonyl-[acyl-carrier protein] <=> 3-Oxoacyl-[acyl-carrier protein] + CO2 + Acyl-carrier protein (R02768, EC 2.3.1.179, 2.3.1.41). Catalysed by 3-oxoacyl-[acyl-carrier-protein] synthase I: fabB, fabF; 3-oxoacyl-[acyl-carrier-protein] synthase II: fabF_2, fabF.
  3-Oxoacyl-[acyl-carrier protein] <=> (3R)-3-Hydroxyacyl-[acyl-carrier protein]. (3R)-3-Hydroxyacyl-[acyl-carrier protein] + NADP+ <=> 3-Oxoacyl-[acyl-carrier protein] + NADPH + H+ (R02767, EC 1.1.1.100). Catalysed by 3-oxoacyl-[acyl-carrier protein] reductase: fabG_1, fabG.
  (3R)-3-Hydroxyacyl-[acyl-carrier protein] <=> trans-2,3-Dehydroacyl-[acyl-carrier protein]. (3R)-3-Hydroxyacyl-[acyl-carrier protein] <=> trans-2,3-Dehydroacyl-[acyl-carrier protein] + H2O (R10208, EC 4.2.1.59). Catalysed by 3-hydroxyacyl-[acyl-carrier protein] dehydratase / trans-2-decenoyl-[acyl-carrier protein] isomerase: fabA; 3-hydroxyacyl-[acyl-carrier-protein] dehydratase: fabZ.
  trans-2,3-Dehydroacyl-[acyl-carrier protein] <=> Acyl-[acyl-carrier protein]. Acyl-[acyl-carrier protein] + NAD+ <=> trans-2,3-Dehydroacyl-[acyl-carrier protein] + NADH + H+ (R01403, EC 1.3.1.9). Catalysed by enoyl-[acyl-carrier protein] reductase I: fabI.
  trans-2,3-Dehydroacyl-[acyl-carrier protein] <=> Acyl-[acyl-carrier protein]. Acyl-[acyl-carrier protein] + NADP+ <=> trans-2,3-Dehydroacyl-[acyl-carrier protein] + NADPH + H+ (R01404, EC 1.3.1.10). Catalysed by enoyl-[acyl-carrier protein] reductase I: fabI.
  Hexadecanoyl-[acp] + Malonyl-[acyl-carrier protein] => 3-Oxostearoyl-[acp]. Hexadecanoyl-[acp] + Malonyl-[acyl-carrier protein] <=> 3-Oxostearoyl-[acp] + Acyl-carrier protein + CO2 (R07762, EC 2.3.1.179, 2.3.1.41). Catalysed by 3-oxoacyl-[acyl-carrier-protein] synthase I: fabB, fabF; 3-oxoacyl-[acyl-carrier-protein] synthase II: fabF_2, fabF.
  3-Oxostearoyl-[acp] <=> (3R)-3-Hydroxyoctadecanoyl-[acyl-carrier protein]. 3-Oxostearoyl-[acp] + NADPH + H+ <=> (3R)-3-Hydroxyoctadecanoyl-[acyl-carrier protein] + NADP+ (R07763, EC 1.1.1.100). Catalysed by 3-oxoacyl-[acyl-carrier protein] reductase: fabG_1, fabG.
  (3R)-3-Hydroxyoctadecanoyl-[acyl-carrier protein] <=> (2E)-Octadecenoyl-[acp]. (3R)-3-Hydroxyoctadecanoyl-[acyl-carrier protein] <=> (2E)-Octadecenoyl-[acp] + H2O (R07764, EC 2.3.1.-, 4.2.1.-). Catalysed by 3-hydroxyacyl-[acyl-carrier-protein] dehydratase: fabZ.
  (2E)-Octadecenoyl-[acp] <=> Octadecanoyl-[acyl-carrier protein]. (2E)-Octadecenoyl-[acp] + NADH + H+ <=> Octadecanoyl-[acyl-carrier protein] + NAD+ (R07765, EC 1.3.1.9). Catalysed by enoyl-[acyl-carrier protein] reductase I: fabI.
  trans-Dec-2-enoyl-[acp] <=> cis-Dec-3-enoyl-[acp] (R07639, EC 5.3.3.14). Catalysed by 3-hydroxyacyl-[acyl-carrier protein] dehydratase / trans-2-decenoyl-[acyl-carrier protein] isomerase: fabA.
  Long-chain fatty acid => Long-chain acyl-CoA. ATP + Long-chain fatty acid + CoA <=> AMP + Diphosphate + Long-chain acyl-CoA (R00390, EC 6.2.1.3). Catalysed by long-chain-fatty-acid---CoA ligase: fadD.

[Other genes on the map]
  ECs_1287: acyl carrier protein [K02078]
  acpP (ECs_1472): acyl carrier protein [K02078]
  ECs_4328: acyl carrier protein [K02078]
  ECs_4329: acyl carrier protein [K02078]

[Compounds on the reference map, across all species]
Acetyl-CoA; Malonyl-CoA; Palmitoyl-CoA; Acyl-[acyl-carrier protein]; Acyl-carrier protein; Hexadecanoic acid; Malonate; Long-chain fatty acid; 3-Oxoacyl-[acyl-carrier protein]; trans-2,3-Dehydroacyl-[acyl-carrier protein]; (9Z)-Octadecenoic acid; Oleoyl-[acyl-carrier protein]; Malonyl-[acyl-carrier protein]; (3R)-3-Hydroxyacyl-[acyl-carrier protein]; Octadecanoic acid; Decanoic acid; Dodecanoic acid; Long-chain acyl-CoA; Acetyl-[acyl-carrier protein]; Octadecanoyl-[acyl-carrier protein]; cis-Dec-3-enoyl-[acp]; But-2-enoyl-[acyl-carrier protein]; (3R)-3-Hydroxybutanoyl-[acyl-carrier protein]; (3R)-3-Hydroxydecanoyl-[acyl-carrier protein]; (3R)-3-Hydroxyoctanoyl-[acyl-carrier protein]; (3R)-3-Hydroxypalmitoyl-[acyl-carrier protein]; (3R)-3-Hydroxytetradecanoyl-[acyl-carrier protein]; Dodecanoyl-[acyl-carrier protein]; Acetoacetyl-[acp]; Butyryl-[acp]; 3-Oxohexanoyl-[acp]; (3R)-3-Hydroxyhexanoyl-[acyl-carrier protein]; trans-Hex-2-enoyl-[acp]; Hexanoyl-[acp]; 3-Oxooctanoyl-[acp]; trans-Oct-2-enoyl-[acp]; Octanoyl-[acp]; 3-Oxodecanoyl-[acp]; trans-Dec-2-enoyl-[acp]; Decanoyl-[acp]; 3-Oxododecanoyl-[acp]; (3R)-3-Hydroxydodecanoyl-[acyl-carrier protein]; trans-Dodec-2-enoyl-[acp]; 3-Oxotetradecanoyl-[acp]; trans-Tetradec-2-enoyl-[acp]; Tetradecanoyl-[acp]; 3-Oxohexadecanoyl-[acp]; trans-Hexadec-2-enoyl-[acp]; Hexadecanoyl-[acp]; Octanoic acid; Tetradecanoic acid; (9Z)-Hexadecenoic acid; 3-Oxostearoyl-[acp]; (3R)-3-Hydroxyoctadecanoyl-[acyl-carrier protein]; (2E)-Octadecenoyl-[acp]; Hexadecenoyl-[acyl-carrier protein]; Long-chain acyl-[acyl-carrier protein]; n-7 Unsaturated acyl-[acyl-carrier protein]

The pathway described above: Fatty acid biosynthesis - Escherichia coli O157:H7 Sakai (EHEC)
KEGG pathway ecs00061
Class: Metabolism > Lipid metabolism

[Modules complete in this genome]
  beta-Oxidation, acyl-CoA synthesis (M00086)
  Fatty acid biosynthesis, initiation (M00082)
  Fatty acid biosynthesis, elongation (M00083)

[Related pathways]
  Citrate cycle (TCA cycle); Fatty acid degradation; beta-Alanine metabolism; Glycerolipid metabolism; Glycerophospholipid metabolism; Pyruvate metabolism; Lipoic acid metabolism
